D-Amino acid metabolism - Bacillus anthracis Vollum
KEGG pathway banv00470
Organism: Bacillus anthracis Vollum (Prokaryotes > Bacteria > Bacilli > Bacillus)
Derived from the reference map by orthology, which does not show that the pathway is active here.
Class: Metabolism > Metabolism of other amino acids

Reactions
  D-Ornithine <=> 5-Amino-2-oxopentanoic acid. D-Ornithine + 2-Oxo acid <=> 5-Amino-2-oxopentanoic acid + D-Amino acid (R02459, EC 2.6.1.21). Catalysed by D-alanine transaminase: dat (DJ46_4127), dat (DJ46_1052).
  D-Arginine <=> 5-Guanidino-2-oxopentanoate. D-Arginine + 2-Oxo acid <=> 5-Guanidino-2-oxopentanoate + D-Amino acid (R02924, EC 2.6.1.21). Catalysed by D-alanine transaminase: dat.
  L-Arginine <=> D-Arginine (R00567, EC 5.1.1.10). Catalysed by amino-acid racemase: DJ46_3666, DJ46_1020.
  L-Alanine <=> D-Alanine (R00401, EC 5.1.1.1). Catalysed by alanine racemase: alr (DJ46_4658), alr (DJ46_882).
  D-Alanine <=> Pyruvate. D-Alanine + 2-Oxoglutarate <=> Pyruvate + D-Glutamate (R01148, EC 2.6.1.21). Catalysed by D-alanine transaminase: dat.
  D-Alanine => D-Alanyl-D-alanine. ATP + 2 D-Alanine <=> ADP + Orthophosphate + D-Alanyl-D-alanine (R01150, EC 6.3.2.4). Catalysed by D-alanine-D-alanine ligase: DJ46_1393, DJ46_4650.
  D-Alanine <=> Pyruvate. D-Amino acid + Pyruvate <=> 2-Oxo acid + D-Alanine (R01344, EC 2.6.1.21). Catalysed by D-alanine transaminase: dat.
  D-Alanine => O-D-Alanyl-poly(ribitol phosphate). ATP + D-Alanine + Poly(ribitol phosphate) <=> AMP + Diphosphate + O-D-Alanyl-poly(ribitol phosphate) (R02718, EC 6.1.1.13). Catalysed by D-alanine--poly(phosphoribitol) ligase subunit 1: dltA (DJ46_216); D-alanine--poly(phosphoribitol) ligase subunit 2: dltC (DJ46_214).
  L-Aspartate <=> D-Aspartate (R00491, EC 5.1.1.13). Catalysed by aspartate racemase: DJ46_1422.
  L-Glutamine <=> D-Glutamine (R00579, EC 5.1.1.10). Catalysed by amino-acid racemase: DJ46_3666, DJ46_1020.
  D-Glutamine => D-Glutamate. D-Glutamine + H2O <=> D-Glutamate + Ammonia (R01579, EC 3.5.1.2). Catalysed by glutaminase: glsA (DJ46_4937), glsA (DJ46_1906); phosphoribosylformylglycinamidine synthase subunit PurQ / glutaminase: purQ (DJ46_4729).
  D-Glutamate => UDP-N-acetylmuramoyl-L-alanyl-D-glutamate. ATP + UDP-N-acetylmuramoyl-L-alanine + D-Glutamate <=> ADP + Orthophosphate + UDP-N-acetylmuramoyl-L-alanyl-D-glutamate (R02783, EC 6.3.2.9). Catalysed by UDP-N-acetylmuramoylalanine--D-glutamate ligase: murD (DJ46_2751).
  N-Acetyl-D-glutamate <=> N-Acetyl-L-glutamate (R13097, EC 5.1.1.25). Catalysed by L-Ala-D/L-Glu epimerase / N-acetyl-D-glutamate racemase: ykfB (DJ46_1624).
  L-Glutamate <=> D-Glutamate (R00260, EC 5.1.1.3). Catalysed by glutamate racemase: murI (DJ46_3391), murI (DJ46_5321).
  L-Serine <=> D-Serine (R00589, EC 5.1.1.10). Catalysed by amino-acid racemase: DJ46_3666, DJ46_1020.
  D-Serine <=> Pyruvate. D-Serine <=> Pyruvate + Ammonia (R00221, EC 4.3.1.18). Catalysed by D-serine dehydratase: dsdA (DJ46_597).
  L-Ornithine <=> D-Ornithine (R00672, EC 5.1.1.10). Catalysed by amino-acid racemase: DJ46_3666, DJ46_1020.
  D-Phenylalanine <=> Phenylpyruvate. D-Phenylalanine + 2-Oxoglutarate <=> Phenylpyruvate + D-Glutamate (R01582, EC 2.6.1.21). Catalysed by D-alanine transaminase: dat.
  L-Cysteine <=> D-Cysteine (R00903, EC 5.1.1.10). Catalysed by amino-acid racemase: DJ46_3666, DJ46_1020.
  D-Cysteine => Pyruvate. D-Cysteine + H2O <=> Hydrogen sulfide + Ammonia + Pyruvate (R01874, EC 4.4.1.15). Catalysed by D-cysteine desulfhydrase: DJ46_1983.
  L-Proline <=> D-Proline (R01255, EC 5.1.1.4). Catalysed by proline racemase: DJ46_5370, DJ46_1609.
  LL-2,6-Diaminoheptanedioate <=> meso-2,6-Diaminoheptanedioate (R02735, EC 5.1.1.7). Catalysed by diaminopimelate epimerase: dapF (DJ46_3850).
  meso-2,6-Diaminoheptanedioate => L-Lysine. meso-2,6-Diaminoheptanedioate <=> L-Lysine + CO2 (R00451, EC 4.1.1.20). Catalysed by diaminopimelate decarboxylase: lysA (DJ46_264).
  L-Lysine <=> D-Lysine (R00460, EC 5.1.1.10). Catalysed by amino-acid racemase: DJ46_3666, DJ46_1020.
  D-Lysine => 6-Amino-2-oxohexanoate. D-Lysine + 2-Oxo acid <=> 6-Amino-2-oxohexanoate + D-Amino acid (R02851, EC 2.6.1.21). Catalysed by D-alanine transaminase: dat.
